Cardiolipin Biosynthesis CL(18:2(9Z,12Z)/18:2(9Z,12Z)/18:0/22:6(4Z,7Z,10Z,13Z,16Z,19Z)) (SMP0217660)

Organism: Homo sapiens
Category: Metabolite Pathway / Metabolic

Description
Cardiolipin (CL) is an important component of the inner mitochondrial membrane where it constitutes about 20% of the total lipid composition. It is essential for the optimal function of numerous enzymes that are involved in mitochondrial energy metabolism (Wikipedia). Cardiolipin biosynthesis occurs mainly in the mitochondria, but there also exists an alternative synthesis route for CDP-diacylglycerol that takes place in the endoplasmic reticulum. This second route may supplement this pathway. All membrane-localized enzymes are coloured dark green in the image. First, dihydroxyacetone phosphate (or glycerone phosphate) from glycolysis is used by the cytosolic enzyme glycerol-3-phosphate dehydrogenase [NAD(+)] to synthesize sn-glycerol 3-phosphate. Second, the mitochondrial outer membrane enzyme glycerol-3-phosphate acyltransferase esterifies an acyl-group to the sn-1 position of sn-glycerol 3-phosphate to form 1-acyl-sn-glycerol 3-phosphate (lysophosphatidic acid or LPA). Third, the enzyme 1-acyl-sn-glycerol-3-phosphate acyltransferase converts LPA into phosphatidic acid (PA or 1,2-diacyl-sn-glycerol 3-phosphate) by esterifying an acyl-group to the sn-2 position of the glycerol backbone. PA is then transferred to the inner mitochondrial membrane to continue cardiolipin synthesis. Fourth, magnesium-dependent phosphatidate cytidylyltransferase catalyzes the conversion of PA into CDP-diacylglycerol. Fifth, CDP-diacylglycerol--glycerol-3-phosphate 3-phosphatidyltransferase synthesizes phosphatidylglycerophosphate (PGP). Sixth, phosphatidylglycerophosphatase and protein-tyrosine phosphatase dephosphorylates PGP to form phosphatidylglycerol (PG). Last, cardiolipin synthase catalyzes the synthesis of cardiolipin by transferring a phosphatidyl group from a second CDP-diacylglycerol to PG. It requires a divalent metal cation cofactor.

References
PMID 16678169, PMID 21173190, PMID 22409430, PMID 18238778, PMID 24549054, PMID 7772607, PMID 14702039, PMID 17974005